One subsystem of Path2Models BMID000000140568, a genome-scale metabolic model of Synechococcus sp. (strain RCC307): 14 reactions and 10 genes.
The model assigns no subsystems; reactions are grouped by the KEGG pathway of their KEGG reaction, so a group may be only a fragment of its pathway. Arrows are two-way because the pipeline did not curate directions.

1. UDP-N-acetylmuramoyl-L-alanyl-D-glutamyl-meso-2,6-diaminoheptanedioate:D-alanyl-D-alanine ligase(ADP-forming), EC 6.3.2.10, 6.3.2.15
   H(+) + UDP-N-acetylmuramoyl-L-alanyl-D-glutamyl-6-carboxy-L-lysyl-D-alanyl-D-alanine + ADP + phosphate <=> UDP-N-acetylmuramoyl-L-alanyl-D-gamma-glutamyl-meso-2,6-diaminoheptanedioate(4-) + ATP + D-alanyl-D-alanine  (intracellular)
   Genes: SynRCC307_1146

2. D-alanine:D-alanine ligase (ADP-forming), EC 6.3.2.4
   H(+) + D-alanyl-D-alanine + ADP + phosphate <=> 2 D-alanine zwitterion + ATP  (intracellular)
   Genes: SynRCC307_0603

3. UDP-N-acetylmuramoyl-L-alanyl-D-glutamyl-L-lysine:alanyl-D-alanine ligase (ADP-forming), EC 6.3.2.10
   H(+) + ADP + UDP-N-acetyl-alpha-D-muramoyl-L-alanyl-gamma-D-glutamyl-L-lysyl-D-alanyl-D-alanine + phosphate <=> ATP + D-alanyl-D-alanine + UDP-N-acetylmuramoyl-L-alanyl-D-gamma-glutamyl-L-lysine(3-)  (intracellular)
   Genes: SynRCC307_1146

4. UDP-N-acetylmuramoyl-L-alanyl-D-glutamate:(L)-meso-2,6-diaminoheptanedioate gamma-ligase (ADP-forming), EC 6.3.2.13
   H(+) + UDP-N-acetylmuramoyl-L-alanyl-D-gamma-glutamyl-meso-2,6-diaminoheptanedioate(4-) + ADP + phosphate <=> ATP + meso-2,6-diaminopimelic acid dizwitterion + UDP-N-acetylmuramoyl-L-alanyl-D-glutamate(4-)  (intracellular)
   Genes: SynRCC307_0624

5. UDP-N-acetylmuramoyl-L-alanine:D-glutamate ligase(ADP-forming), EC 6.3.2.9
   H(+) + ADP + phosphate + UDP-N-acetylmuramoyl-L-alanyl-D-glutamate(4-) <=> UDP-N-acetylmuramoyl-L-alaninate(3-) + ATP + D-glutamate  (intracellular)
   Genes: SynRCC307_1847

6. UDP-N-acetylmuramate:L-alanine ligase (ADP-forming), EC 6.3.2.8
   H(+) + UDP-N-acetylmuramoyl-L-alaninate(3-) + ADP + phosphate <=> ATP + L-alanine zwitterion + UDP-N-acetyl-alpha-D-muramate  (intracellular)
   Genes: SynRCC307_0027

7. UDP-N-acetylmuramate:NADP+ oxidoreductase, EC 1.1.1.158
   H(+) + NADH(2-) + UDP-N-acetyl-3-O-(1-carboxylatovinyl)-alpha-D-glucosamine <=> UDP-N-acetyl-alpha-D-muramate + NAD(+)  (intracellular)
   Genes: SynRCC307_0026

8. UDP-N-acetylmuramate:NADP+ oxidoreductase, EC 1.1.1.158
   H(+) + UDP-N-acetyl-3-O-(1-carboxylatovinyl)-alpha-D-glucosamine + NADPH <=> NADP(+) + UDP-N-acetyl-alpha-D-muramate  (intracellular)
   Genes: SynRCC307_0026

9. undecaprenyl-diphosphate phosphohydrolase, EC 3.6.1.27
   H2O + Undecaprenyl diphosphate <=> H(+) + ditrans,octacis-undecaprenyl phosphate + phosphate  (intracellular)
   Genes: SynRCC307_0306

10. UDPMurAc(oyl-L-Ala-D-gamma-Glu-L-Lys-D-Ala-D-Ala):undecaprenyl-phosphate phospho-N-acetylmuramoyl-pentapeptide-transferase, EC 2.7.8.13
   undecaprenyldiphosphonato-N-acetylmuramoyl-L-alanyl-D-gamma-glutamyl-L-lysyl-D-alanyl-D-alanine + UMP(2-) <=> UDP-N-acetyl-alpha-D-muramoyl-L-alanyl-gamma-D-glutamyl-L-lysyl-D-alanyl-D-alanine + ditrans,octacis-undecaprenyl phosphate  (intracellular)
   Genes: SynRCC307_2525

11. UDP-N-acetylmuramoyl-L-alanyl-gamma-D-glutamyl-meso-2,6-diaminopimeloyl-D-alanyl-D-alanine:undecaprenyl-phosphate phospho-N-acetylmuramoyl-pentapeptide-transferase, EC 2.7.8.13
   UDP-N-acetylmuramoyl-L-alanyl-D-glutamyl-6-carboxy-L-lysyl-D-alanyl-D-alanine + ditrans,octacis-undecaprenyl phosphate <=> N-acetylmuramoyl-L-alanyl-D-glutamyl-meso-2,6-diaminopimelyl-D-alanyl-D-alanine-diphosphoundecaprenol + UMP(2-)  (intracellular)
   Genes: SynRCC307_2525

12. UDP-N-acetyl-D-glucosamine:undecaprenyl-diphospho-N-acetylmuramoyl-L-alanyl-gamma-D-glutamyl-meso-2,6-diaminopimeloyl-D-alanyl-D-alanine 4-beta-N-acetylglucosaminlytransferase, EC 2.4.1.227
   H(+) + N-acetylmuramoyl-L-alanyl-D-glutamyl-meso-2,6-diaminopimelyl-D-alanyl-D-alanine-diphosphoundecaprenyl-N-acetylglucosamine + UDP <=> N-acetylmuramoyl-L-alanyl-D-glutamyl-meso-2,6-diaminopimelyl-D-alanyl-D-alanine-diphosphoundecaprenol + UDP-N-acetyl-alpha-D-glucosamine(2-)  (intracellular)
   Genes: SynRCC307_2225

13. Phosphoenolpyruvate:UDP-N-acetyl-D-glucosamine 1-carboxyvinyl-transferase, EC 2.5.1.7
   UDP-N-acetyl-alpha-D-glucosamine(2-) + phosphoenolpyruvate <=> UDP-N-acetyl-3-O-(1-carboxylatovinyl)-alpha-D-glucosamine + phosphate  (intracellular)
   Genes: SynRCC307_0612

14. UDP-N-acetyl-D-glucosamine:N-acetyl-alpha-D-muramyl(oyl-L-Ala-gamma-D-Glu-L-Lys-D-Ala-D-Ala)-diphosphoundecaprenol 4-beta-N-acetylglucosaminlytransferase, EC 2.4.1.227
   H(+) + undecaprenyldiphosphonato-N-acetyl-(N-acetylglucosaminyl)muramoyl-L-alanyl-gamma-D-glutamyl-L-lysyl-D-alanyl-D-alanine + UDP <=> undecaprenyldiphosphonato-N-acetylmuramoyl-L-alanyl-D-gamma-glutamyl-L-lysyl-D-alanyl-D-alanine + UDP-N-acetyl-alpha-D-glucosamine(2-)  (intracellular)
   Genes: SynRCC307_2225

Genes: SynRCC307_1146, SynRCC307_0624, SynRCC307_0027, SynRCC307_1847, SynRCC307_0603, SynRCC307_0612, SynRCC307_0026, SynRCC307_0306, SynRCC307_2225, SynRCC307_2525

Subsystem: Peptidoglycan biosynthesis